Pathway: Tyrosine metabolism - Burkholderia plantarii PG1
KEGG pathway bgp00350
Organism: Burkholderia plantarii PG1 (Prokaryotes > Bacteria > Betaproteobacteria > Burkholderia)
Derived from the reference map by orthology, which does not show that the pathway is active here.
Class: Metabolism > Amino acid metabolism

Tyrosine degradation, tyrosine => homogentisate (module M00044, complete in this genome)
1. L-Tyrosine <=> 3-(4-Hydroxyphenyl)pyruvate. L-Tyrosine + 2-Oxoglutarate <=> 3-(4-Hydroxyphenyl)pyruvate + L-Glutamate (R00734, EC 2.6.1.57, 2.6.1.9). Catalysed by histidinol-phosphate aminotransferase: hisC1 (BGL_1c03260), hisC2 (BGL_1c31590), hisC3 (BGL_1c33050), hisC (BGL_2c20570); aromatic-amino-acid transaminase: tyrB (BGL_2c12810).
2. 3-(4-Hydroxyphenyl)pyruvate => Homogentisate. 3-(4-Hydroxyphenyl)pyruvate + Oxygen <=> Homogentisate + CO2 (R02521, EC 1.13.11.27). Catalysed by 4-hydroxyphenylpyruvate dioxygenase: hpd1 (BGL_1c02180), hpd2 (BGL_2c14050).
3. Homogentisate => 4-Maleylacetoacetate. Homogentisate + Oxygen <=> 4-Maleylacetoacetate (R02519, EC 1.13.11.5). Catalysed by homogentisate 1,2-dioxygenase: hmgA (BGL_2c24930).
4. 4-Maleylacetoacetate <=> 4-Fumarylacetoacetate (R03181, EC 5.2.1.2). Catalysed by maleylacetoacetate isomerase: maiA1 (BGL_1c33110), maiA2 (BGL_2c24910).
5. 4-Fumarylacetoacetate => Acetoacetate + Fumarate. Acetoacetate + Fumarate <=> 4-Fumarylacetoacetate + H2O (R01364, EC 3.7.1.2). Catalysed by fumarylacetoacetase: fahA2 (BGL_2c24920); fumarylacetoacetate (FAA) hydrolase: BGL_1c34040, fahA1 (BGL_2c18410).

Further reactions
3-Fumarylpyruvate => Pyruvate + Fumarate. 3-Fumarylpyruvate + H2O <=> Fumarate + Pyruvate (R01085, EC 3.7.1.20). Catalysed by fumarylpyruvate hydrolase: BGL_2c13080.
4-Hydroxyphenylacetate => 3,4-Dihydroxyphenylacetate. 4-Hydroxyphenylacetate + Oxygen + NADH + H+ <=> 3,4-Dihydroxyphenylacetate + NAD+ + H2O (R02698, EC 1.14.14.9). Catalysed by flavin reductase (NADH): hpaC (BGL_2c23400).
2,4-Dihydroxyhept-2-enedioate => Succinate semialdehyde. Succinate semialdehyde + Pyruvate <=> 2,4-Dihydroxyhept-2-enedioate (R01647, EC 4.1.2.52). Catalysed by 4-hydroxy-2-oxoheptanedioate aldolase: BGL_2c11100.
Succinate semialdehyde => Succinate. Succinate semialdehyde + NAD+ + H2O <=> Succinate + NADH + H+ (R00713, EC 1.2.1.16). Catalysed by succinate-semialdehyde dehydrogenase / glutarate-semialdehyde dehydrogenase: BGL_1c26900, gabD1 (BGL_2c04090), BGL_2c16350, gabD2 (BGL_2c29050).
Succinate semialdehyde => Succinate. Succinate semialdehyde + NADP+ + H2O <=> Succinate + NADPH + H+ (R00714, EC 1.2.1.16, 1.2.1.79). Catalysed by succinate-semialdehyde dehydrogenase / glutarate-semialdehyde dehydrogenase: BGL_1c26900, gabD1, BGL_2c16350, gabD2.
3-Hydroxyphenylacetate => 3,4-Dihydroxyphenylacetate. 3-Hydroxyphenylacetate + Oxygen + NADH + H+ <=> 3,4-Dihydroxyphenylacetate + NAD+ + H2O (R03299, EC 1.14.14.9). Catalysed by flavin reductase (NADH): hpaC.
3,4-Dihydroxyphenylethyleneglycol <=> 3,4-Dihydroxymandelaldehyde. 3,4-Dihydroxyphenylethyleneglycol + NAD+ <=> 3,4-Dihydroxymandelaldehyde + NADH + H+ (R04880, EC 1.1.1.1). Catalysed by S-(hydroxymethyl)glutathione dehydrogenase / alcohol dehydrogenase: BGL_1c31020, BGL_2c12510; alcohol dehydrogenase, propanol-preferring: adh (BGL_2c07220); alcohol dehydrogenase: BGL_2c21120.

Modules complete in this genome
Tyrosine degradation, tyrosine => homogentisate (M00044)
